AGORA2 Streptococcus pneumoniae GA18068: Arginine and proline metabolism
Organism: Streptococcus pneumoniae GA18068
14 reactions and 10 genes.

1. 5-deoxyadenosine nuclosidase
   5-Deoxyadenosine + Water → 5-deoxyribose + Adenine  (cytosol)

2. Adenosylmethionine Decarboxylase, EC 4.1.1.50
   S-Adenosyl-L-methionine + proton → S-Adenosylmethioninamine + Carbon dioxide  (cytosol)

3. Arginine deiminase, EC 3.5.3.6
   L-arginine + Water → L-citrulline + Ammonium  (cytosol)
   Genes: CN40_RS13700

4. arginine decarboxylase, EC 4.1.1.19
   L-arginine + proton → agmatinium(2+) + Carbon dioxide  (cytosol)
   Genes: CN40_RS07540

5. Agmantine deiminase, EC 3.5.3.12
   agmatinium(2+) + Water → N-Carbamoylputrescine + Ammonium  (cytosol)
   Genes: CN40_RS07570

6. Carbamate kinase, EC 2.7.2.2
   ATP + Carbon dioxide + Ammonium ⇌ ADP + Carbamoyl phosphate + 2 proton  (cytosol)
   Genes: CN40_RS13710

7. L-Erythro-4-Hydroxyglutamate:2-Oxoglutarate Aminotransferase, EC 2.6.1.1
   2-Oxoglutarate + erythro-4-hydroxy-L-glutamate(1-) → 4-hydroxy-2-oxoglutarate(2-) + L-glutamate  (cytosol)
   Genes: CN40_RS10495

8. 2-dehydro-3-deoxy-phosphogluconate aldolase, EC 4.1.2.14
   4-hydroxy-2-oxoglutarate(2-) ⇌ glyoxylate + Pyruvate  (cytosol)
   Genes: CN40_RS04710 and CN40_RS04710

9. glutamate 5-kinase, EC 2.7.2.11
   ATP + L-glutamate → ADP + L-Glutamate 5-phosphate  (cytosol)
   Genes: 760794.3.938.peg

10. Glutamate-5-semialdehyde dehydrogenase, reversible, EC 1.2.1.41
   L-Glutamate 5-phosphate + proton + Nicotinamide adenine dinucleotide phosphate - reduced ⇌ L-Glutamate 5-semialdehyde + Nicotinamide adenine dinucleotide phosphate + hydrogenphosphate  (cytosol)
   Genes: 760794.3.939.peg

11. methylthioadenosine nucleosidase, EC 3.2.2.16
   5-Methylthioadenosine + Water → 5-Methylthio-D-ribose + Adenine  (cytosol)
   Genes: CN40_RS07915 and CN40_RS07915

12. ornithine transaminase, EC 2.6.1.13
   2-Oxoglutarate + Ornithine → L-Glutamate 5-semialdehyde + L-glutamate  (cytosol)

13. L-ProlineNADP+ 5-oxidoreductase, EC 1.5.1.2
   Nicotinamide adenine dinucleotide phosphate + L-proline ⇌ 1-Pyrroline-5-carboxylate + 2 proton + Nicotinamide adenine dinucleotide phosphate - reduced  (cytosol)
   Genes: CN40_RS07630

14. L-ProlineNAD+ 5-Oxidoreductase, EC 1.5.1.2, 1.5.99.8
   Nicotinamide adenine dinucleotide + L-proline → 1-Pyrroline-5-carboxylate + 2 proton + Nicotinamide adenine dinucleotide - reduced  (cytosol)
   Genes: CN40_RS07630